1263760.3 (emmamglass/Bacterial_Pathogens_GENRE_Database), a genome-scale metabolic model of Mycoplasmoides pneumoniae 85138: subsystems with one or two reactions
The model file names no subsystems; reactions are grouped by the subsystem or pathway that their identifiers have in BiGG, VMH, KEGG or MetaCyc, so a group may be only a fragment of its pathway.
Gene identifiers with a prefix, such as mpn:MPN549, appear to be sequence matches in KEGG and can belong to other species.

Sulfur metabolism
1. 3'-Phospho-5'-Adenylyl Sulfate 3'-Phosphohydrolase, EC 3.1.3.7
   3-phosphoadenylylsulfate + H2O => APS + Phosphate  (cytosol)
   Genes: mpn:MPN549 or mpn:MPN140

Nitrogen metabolism
1. ATP:carbamate phosphotransferase, EC 2.7.2.2
   Carbamate + ATP <=> Carbamoylphosphate + ADP  (cytosol)
   Genes: mpn:MPN307 or haxi:HAALTHF_04080n
2. Nitrous-Oxide:Ferricytochrome-C Oxidoreductase, EC 1.7.2.5
   2 NO + AH2 <=> Nitrous oxide + H2O + A  (cytosol)
   Genes: nfn:NFRAN_0546

pyruvate fermentation to acetate and lactate I
1. Pyruvate Dehydrogenase, EC 1.2.1.-, 1.2.1.M10, 1.2.4.1
   CoA + NAD + Pyruvate <=> Acetyl-CoA + NADH + CO2  (cytosol)
   Genes: mpn:MPN393 or mpn:MPN392 or mpn:MPN391 or mpn:MPN390

Lipoic acid metabolism
1. ATP:lipoate adenylyltransferase, EC 2.7.7.63
   (R)-Lipoic acid + ATP => PPi + Lipoyl-AMP  (cytosol)
   Genes: mpn:MPN389
2. rxn07585, EC 2.7.7.63
   Lipoyl-AMP + Apoprotein <=> Protein N6-(lipoyl)lysine + AMP + 2 H+  (cytosol)
   Genes: mpn:MPN389

Citrate cycle (TCA cycle)
1. Complex_II, EC 1.3.5.1
   Q + Succinate <=> QH2 + Fumarate  (cytosol)
   Genes: lpl:lp_3491

Terpenoid backbone biosynthesis
1. 2-C-methyl-D-erythritol 2,4-cyclodiphosphate synthase, EC 4.6.1.12
   2-C-methyl-D-erythritol2-4-cyclodiphosphate + CMP => 2-phospho-4--cytidine5-diphospho-2-C-methyl-D-erythritol  (cytosol)
   Genes: tta:Theth_0375

Carbon fixation in photosynthetic organisms
1. Transketolase, Putative, EC 2.2.1.1
   D-fructose-6-phosphate + Glyceraldehyde3-phosphate <=> D-Xylulose5-phosphate + D-Erythrose4-phosphate  (cytosol)
   Genes: mpn:MPN082
2. Sedoheptulose 1,7-Bisphosphate D-Glyceraldehyde-3-Phosphate-Lyase, EC 4.1.2.-, 4.1.2.13
   Glycerone-phosphate + D-Erythrose4-phosphate <=> Sedoheptulose 1,7-bisphosphate  (cytosol)
   Genes: mpn:MPN025

Ascorbate and aldarate metabolism
1. rxn07486, EC 2.7.1.69
   L-Ascorbate + Protein N-pros-phosphohistidine <=> L-Ascorbate 6-phosphate + Protein histidine  (cytosol)
   Genes: mpn:MPN495 or mpn:MPN494 or mpn:MPN496

Lysine biosynthesis
1. UDP-N-acetylmuramoyl-L-alanyl-D-glutamyl-meso-2,6-diaminopimeloyl-D-alanyl-D-alanine synthetase, EC 6.3.2.10, 6.3.2.15
   Ala-Ala + UDP-N-acetylmuramoyl-L-alanyl-D-gamma-glutamyl-meso-2-6-diaminopimelate + ATP <=> UDP-N-acetylmuramoyl-L-alanyl-D-glutamyl-6-carboxy-L-lysyl-D-alanyl- D-alanine + ADP + Phosphate + H+  (cytosol)
   Genes: thu:AC731_011185

Peptidoglycan biosynthesis
1. Udp-N-Acetylmuramoyl-L-Alanyl-D-Glutamyl-L-Lysine:Alanyl-D-Alanine Ligase (Adp-Forming), EC 6.3.2.10
   UDP-N-acetylmuramoyl-L-alanyl-D-glutamyl-L-lysine + ATP + Ala-Ala <=> UDP-N-acetylmuramoyl-L-alanyl-D-glutamyl-L-lysyl-D-alanyl-D-alanine + ADP + Phosphate + H+  (cytosol)
   Genes: thu:AC731_011185

Fatty Acid Degradation
1. Probable Enoyl-Coa Hydratase/Isomerase, EC 4.2.1.-, 4.2.1.17, 4.2.1.55
   Crotonyl-CoA + H2O <=> (S)-3-Hydroxybutyryl-CoA  (cytosol)
   Genes: dex:HWD60_13890
2. primary_alcohol:NAD+ oxidoreductase, EC 1.1.1.1, 1.1.1.71
   1-Alcohol + NAD <=> RCHO + NADH + H+  (cytosol)
   Genes: phb:HYN04_09505

beta-Alanine metabolism
1. 3-Hydroxypropionyl-CoA hydro-lyase, EC 4.2.1.116, 4.2.1.17
   3-Hydroxypropanoyl-CoA <=> Acrylyl-CoA + H2O  (cytosol)
   Genes: dex:HWD60_13890

unsaturated, even numbered fatty acid beta-oxidation
1. Atech2, EC 4.2.1.119, 4.2.1.17, 4.2.1.55
   3-Hydroxybutanoyl-CoA <=> H2O + Crotonyl-CoA  (cytosol)
   Genes: dex:HWD60_13890

N-Glycan biosynthesis
1. GDPmannose:dolichyl-phosphate O-beta-D-mannosyltransferase, EC 2.4.1.83
   GDP-mannose + Dolichyl phosphate + H+ <=> Dolichyl phosphate D-mannose + GDP  (cytosol)
   Genes: nir:NSED_09940

Sphingolipid metabolism
1. Acylneuraminyl hydrolase, EC 3.2.1.18
   Cerebroside + 5-acetamido-3,5-dideoxy-D-glycero-beta-D-galacto-non-2-ulopyranosonate <=> GM4 + H2O  (cytosol)
   Genes: bbp:BBPR_1793

Taurine and hypotaurine metabolism
1. Acetate Kinase (Ec:2.7.2.1), EC 2.7.2.15
   Acetate + ATP <=> Acetylphosphate + ADP  (cytosol)
   Genes: mpn:MPN533
2. Acetyl-Coa:Phosphate Acetyltransferase, EC 2.3.1.8
   Phosphate + Acetyl-CoA <=> CoA + Acetylphosphate  (cytosol)
   Genes: mpj:MPNE_0501

Biosynthesis of ansamycins
1. 1-deoxy-1-imino-D-erythrose 4-phosphate synthase, EC 2.2.1.1
   Aminofructose 6-phosphate + ribose-5-phosphate <=> Iminoerythrose 4-phosphate + Sedoheptulose7-phosphate  (cytosol)
   Genes: mpn:MPN082

Phenylalanine, tyrosine and tryptophan biosynthesis
1. L-arogenate:2-oxoglutarate aminotransferase, EC 2.6.1.57, 2.6.1.78
   Oxaloacetate + Pretyrosine <=> L-Aspartate + Prephenate  (cytosol)
   Genes: mdv:C5Q96_00430
2. ANPRT, EC 2.4.2.18
   Anthranilate + PRPP => N-5-phosphoribosyl-anthranilate + PPi + H+  (cytosol)
   Genes: daa:AKL17_1428

Glyoxylate and dicarboxylate metabolism
1. Aminomethyltransferase, EC 1.4.4.2, 1.8.1.4, 2.1.2.10
   NAD + Glycine + Tetrahydrofolate <=> NADH + CO2 + NH3 + 5-10-Methylenetetrahydrofolate  (cytosol)
   Genes: mpn:MPN390

superpathway of cytosolic glycolysis (plants), pyruvate dehydrogenase and TCA cycle
1. 2-Oxoglutarate dehydrogenase complex, EC 1.2.1.M9, 1.2.4.2, 1.8.1.4
   NAD + CoA + 2-Oxoglutarate <=> Succinyl-CoA + NADH + CO2  (cytosol)
   Genes: mpn:MPN390

Styrene degradation
1. Acrylamidase, EC 3.5.1.4
   Acrylamide + H2O => Acrylate + NH3  (cytosol)
   Genes: lagg:B0E33_10030

Tryptophan metabolism
1. Indole Acetamide Hydrolase, EC 3.5.1.4
   Indole-3-acetamide + H2O => Indoleacetate + NH3  (cytosol)
   Genes: lagg:B0E33_10030

Aminobenzoate degradation
1. Acylamide aminohydrolase, EC 3.5.1.4
   Benzamide + H2O => Benzoate + NH3  (cytosol)
   Genes: lagg:B0E33_10030

molybdenum cofactor biosynthesis
1. Adenylyl-Molybdopterin:Molybdate Molybdate Transferase (Amp-Forming), EC 2.10.1.1
   Molybdate + 5'-O-{[({[(5aR,8R,9aR)-2-amino-4-oxo-6-sulfanyl-7-sulfido-3,5,5a,8,9a,10-hexahydro-4H-pyrano[3,2-g]pteridin-8-yl]methoxy}phosphinato)oxy]phosphinato}adenosine + H+ <=> Mo-molybdopterin + H2O + AMP  (cytosol)
   Genes: aai:AARI_04680 or iva:Isova_2221

glycerol degradation V
1. Phosphoenolpyruvate:glycerone phosphotransferase, EC 2.7.1.121
   Glycerone + Phosphoenolpyruvate => Pyruvate + Glycerone-phosphate  (cytosol)
   Genes: amy:ADJ76_02425

Metabolism of xenobiotics by cytochrome P450
1. Trichloroethanol:NAD+ oxidoreductase, EC 1.1.1.1
   Chloral hydrate + NADH + H+ <=> Trichloroethanol + H2O + NAD  (cytosol)
   Genes: phb:HYN04_09505

Naphthalene degradation
1. Alcohol:Nad+ Oxidoreductase, EC 1.1.1.1
   (2-Naphthyl)methanol + NAD <=> 2-Naphthaldehyde + NADH + H+  (cytosol)
   Genes: phb:HYN04_09505
2. 1-Hydroxymethylnaphthalene:Nad+ Oxidoreductase, EC 1.1.1.1
   1-Naphthalenemethanol + NAD <=> 1-Naphthaldehyde + NADH + H+  (cytosol)
   Genes: phb:HYN04_09505

Tyrosine metabolism
1. 3,4-Dihydroxyphenylglycolaldehyde Reductase, EC 1.1.1.1
   3,4-Dihydroxymandelaldehyde + NADH + H+ <=> 3,4-Dihydroxyphenylethyleneglycol + NAD  (cytosol)
   Genes: phb:HYN04_09505

Retinol metabolism
1. Retinol Dehydrogenase, EC 1.1.1.1, 1.1.1.105
   Retinol + NAD <=> Retinal + NADH + H+  (cytosol)
   Genes: phb:HYN04_09505

Vitamin B6 metabolism
1. pyridoxine 5'-phosphate synthase, EC 2.6.99.2
   3-Amino-2-oxopropyl phosphate + 1-deoxy-D-xylulose5-phosphate => Pyridoxine phosphate + 2 H2O + Phosphate + H+  (cytosol)
   Genes: tmai:FVE67_08010
2. Atp:Pyridoxine 5'-Phosphotransferase, EC 2.7.1.-, 2.7.1.35
   ATP + Pyridoxol <=> ADP + H+ + Pyridoxine phosphate  (cytosol)

Pantothenate and CoA biosynthesis
1. CoA:apo-[acyl-carrier-protein] pantetheinephosphotransferase, EC 2.7.8.-, 2.7.8.7
   apo-ACP + CoA <=> Adenosine 3-5-bisphosphate + ACP  (cytosol)
   Genes: mpn:MPN298

archaetidylserine and archaetidylethanolamine biosynthesis
1. rxn45744_c
   (2S)-2,3-bis{[(3R,7R,11R)-3,7,11,15-tetramethylhexadecyl]oxy}propyl phosphate + 16 Oxidized-ferredoxins <=> 2,3-Bis-O-(geranylgeranyl)glycerol 1-phosphate + 16 H+ + 16 Reduced-ferredoxins  (cytosol)
2. rxn46348_c, EC 1.3.1.101
   8 NAD(P)+ + (2S)-2,3-bis{[(3R,7R,11R)-3,7,11,15-tetramethylhexadecyl]oxy}propyl phosphate <=> 8 H+ + 2,3-Bis-O-(geranylgeranyl)glycerol 1-phosphate + 8 NADH-P-OR-NOP  (cytosol)

hydrogen production I
1. bifurcating [FeFe] hydrogenase, EC 1.12.1.4
   NAD + 2 H2 + 2 Oxidized-ferredoxins <=> NADH + 3 H+ + 2 Reduced-ferredoxins  (cytosol)

Cyanoamino acid metabolism
1. L-cysteine hydrogen-sulfide-lyase (adding HCN), EC 4.4.1.9
   HCN + L-Cysteine <=> H2S + L-3-Cyanoalanine + H+  (cytosol)
2. L-Asparagine Hydro-Lyase (3-Cyanoalanine-Forming), EC 4.2.1.65
   L-Asparagine <=> H2O + L-3-Cyanoalanine  (cytosol)

superpathway of L-aspartate and L-asparagine biosynthesis
1. L-Aspartase, EC 3.5.1.38, 4.3.1.1
   L-Aspartate <=> NH3 + Fumarate  (cytosol)

Folate biosynthesis
1. Tetrahydrofolyl-[Glu](n):L-glutamate gamma-ligase (ADP-forming), EC 6.3.2.17
   ATP + L-Glutamate <=> ADP + Phosphate + THF-L-glutamate  (cytosol)
2. Tetrahydropteroyl-Poly-Gamma-Glutamate Gamma-Glutamylhydrolase, EC 3.4.19.9
   THF-L-glutamate <=> Poly-L-glutamate + Tetrahydrofolate  (cytosol)

L-tyrosine degradation III
1. rxn45449_c
   L-Alanine => Pyruvate + L-Tyrosine  (cytosol)

yersiniabactin biosynthesis
1. rxn44229_c
   (salicyl)adenylate + 6 NADPH + 3 S-Adenosyl-L-methionine + 3 H+ + Malonyl-CoA + 3 L-Cysteine <=> Yersiniabactin + 8 H2O + 6 NADP + CoA + AMP  (cytosol)
2. yersiniabactin synthase
   (salicyl)adenylate + NADPH + 3 S-Adenosyl-L-methionine + 8 H+ + Malonyl-CoA + 3 L-Cysteine => Yersiniabactin + 8 H2O + NADP + CoA + AMP + 3 S-Adenosyl-homocysteine  (cytosol)

superpathway of histidine, purine, and pyrimidine biosynthesis
1. rxn46468_c, EC 2.1.3.2
   Phosphate + H+ => L-Aspartate + Carbamoylphosphate  (cytosol)

Inositol phosphate metabolism
1. CDPdiacylglycerol:myo-inositol 3-phosphatidyltransferase, EC 2.7.8.11
   L-Inositol + CDP-diacylglycerol <=> 1-Phosphatidyl-myo-inositol + CMP + H+  (cytosol)
2. ATP:myo-inositol 1-phosphotransferase, EC 2.7.1.64
   L-Inositol + ATP <=> ADP + H+ + Inositol 1-phosphate  (cytosol)

nitrite-dependent anaerobic methane oxidation
1. R09996
   2 NO <=> O2 + N2  (cytosol)

iron reduction and absorption
1. RXN-9458.ce
   2 Fe2+ [extracellular] <=> 2 Fe2+ [cytosol]

Valine, leucine and isoleucine biosynthesis
1. L-Valine:pyruvate aminotransferase, EC 2.6.1.66
   Pyruvate + L-Valine <=> L-Alanine + 3-Methyl-2-oxobutanoate  (cytosol)

4-aminophenol degradation
1. benzene-1,4-diol synthase, EC 3.5.4.-
   H2O + H+ + p-Aminophenol <=> Quinol + NH3  (cytosol)

phosphatidylcholine biosynthesis VI
1. rxn40612_c, EC 2.7.8.24
   CDP-DAG + Choline <=> CMP + H+  (cytosol)
2. Phosphatidylcholine Synthase, EC 2.7.8.24
   Choline + CDP-DAG <=> CMP + H+ + Lecithin  (cytosol)

superpathway of coenzyme A biosynthesis III (mammals)
1. type III pantothenate kinase, EC 2.7.1.33
   ADP + H+ => ATP + PAN  (cytosol)

nitrogen fixation II (flavodoxin)
1. Reduced Flavodoxin:Dinitrogen Oxidoreductase (Atp-Hydrolysing), EC 1.19.6.1
   H2O + ATP + 7 H+ + N2 + 6 Reduced-flavodoxins <=> ADP + Phosphate + 2 NH3 + 6 Oxidized-flavodoxins  (cytosol)

L-phenylalanine degradation III
1. rxn48224_c
   L-Alanine => Pyruvate + L-Phenylalanine  (cytosol)

nitrogen fixation I (ferredoxin)
1. NITROGENASE-RXN, EC 1.18.6.1
   16 H2O + 16 ATP + N2 + 8 Reduced-ferredoxins <=> 16 ADP + 16 Phosphate + 2 NH3 + 6 H+ + H2 + 8 Oxidized-ferredoxins  (cytosol)

lovastatin biosynthesis
1. Acyl-Coa:Malonyl-Coa C-Acyltransferase (Decarboxylating, Oxoacyl- And Enoyl-Reducing, Thioester-Hydrolysing), EC 2.3.1.161
   11 NADPH + S-Adenosyl-L-methionine + Acetyl-CoA + 18 H+ + 8 Malonyl-CoA => 6 H2O + 11 NADP + 9 CoA + 8 CO2 + S-Adenosyl-homocysteine + Dihydromonacolin L  (cytosol)

trichloroethene degradation
1. rxn44874_c
   Trichloroacetate + 2 NADPH + O2 <=> Oxalate + 2 NADP + 2 H+ + 3 Cl-  (cytosol)

6'-dechloromelleolide F biosynthesis
1. rxn43925_c
   Acetyl-CoA + 3 H+ + 3 Malonyl-CoA + ACP <=> H2O + 4 CoA + 3 CO2  (cytosol)

oxalate degradation I
1. rxn45616_c, EC 1.2.7.10
   Oxalate + 2 Oxidized-ferredoxins <=> 2 CO2 + 2 Reduced-ferredoxins  (cytosol)